One subsystem of AGORA2 Clostridium innocuum 2959, a genome-scale metabolic model of Clostridium innocuum 2959, version 2.01: 19 reactions and 60 genes.

reaction | equation | compartment | EC | gene rule | PMID
Deoxyribokinase | ATP + 2-deoxy-D-ribose → 2-deoxy-D-ribose 5-phosphate(2-) + ADP + proton | cytosol | 2.7.1.15 | g.32468.CDS.1439 or g.32468.CDS.368 or g.32468.CDS.4894 | -
2-Deoxy-D-ribose-5-phosphate acetaldehyde-lyase | 2-deoxy-D-ribose 5-phosphate(2-) ⇌ Acetaldehyde + Glyceraldehyde 3-phosphate | cytosol | 4.1.2.4 | g.32468.CDS.570 or g.32468.CDS.4607 or g.32468.CDS.4007 or g.32468.CDS.2693 | -
2-dehydro-3-deoxy-D-gluconate-6-phosphate | 2-Dehydro-3-deoxy-D-gluconate 6-phosphate ⇌ Glyceraldehyde 3-phosphate + Pyruvate | cytosol | 4.1.2.14 | 999413.4.1664_1.peg or 999413.4.1682_1.peg or 999413.4.2378_1.peg or 999413.4.3873_1.peg or 999413.4.528_1.peg | -
Transaldolase | Glyceraldehyde 3-phosphate + Sedoheptulose 7-phosphate ⇌ D-Erythrose 4-phosphate + D-Fructose 6-phosphate | cytosol | 2.2.1.2 | 999413.4.1410_41.peg or 999413.4.2389_41.peg | -
Sedoheptulose 1,7-bisphosphate D-glyceraldehyde-3-phosphate-lyase | Sedoheptulose 1,7-bisphosphate ⇌ Dihydroxyacetone phosphate + D-Erythrose 4-phosphate | cytosol | 4.1.2.13 | (g.32468.CDS.1583 or g.32468.CDS.1589 or g.32468.CDS.571 or g.32468.CDS.2346 or g.32468.CDS.628 or g.32468.CDS.253 or g.32468.CDS.1338 or g.32468.CDS.3392 or g.32468.CDS.1319 or g.32468.CDS.3179 or g.32468.CDS.1318 or g.32468.CDS.980 or g.32468.CDS.387 or g.32468.CDS.1221) or g.32468.CDS.4990 | -
Transketolase | D-Erythrose 4-phosphate + D-xylulose 5-phosphate(2-) ⇌ D-Fructose 6-phosphate + Glyceraldehyde 3-phosphate | cytosol | 2.2.1.1 | 999413.4.1344_44.peg or 999413.4.1345_43.peg or 999413.4.1910_44.peg or 999413.4.1911_43.peg or 999413.4.2703_44.peg or 999413.4.2704_43.peg | -
Transketolase | alpha-D-Ribose 5-phosphate + D-xylulose 5-phosphate(2-) ⇌ Glyceraldehyde 3-phosphate + Sedoheptulose 7-phosphate | cytosol | 2.2.1.1 | 999413.4.1344_44.peg or 999413.4.1345_43.peg or 999413.4.1910_44.peg or 999413.4.1911_43.peg or 999413.4.2703_44.peg or 999413.4.2704_43.peg | -
ATPSedoheptulose 7-phosphate 1-phosphotransferase | ATP + Sedoheptulose 7-phosphate → ADP + proton + Sedoheptulose 1,7-bisphosphate | cytosol | 2.7.1.11 | g.32468.CDS.3280 or g.32468.CDS.2601 | -
2-Deoxy-D-Ribose 1-Phosphate 1, 5-Phosphomutase Ec:5.4.2.7 | 2-Deoxy-D-ribose 1-phosphate ⇌ 2-deoxy-D-ribose 5-phosphate(2-) | cytosol | 5.4.2.7 | g.32468.CDS.4862 | -
beta-D-Glucose-6-phosphateNADP+ 1-oxoreductase | beta-D-glucose 6-phosphate + Nicotinamide adenine dinucleotide phosphate ⇌ 6-phospho-D-glucono-1,5-lactone + proton + Nicotinamide adenine dinucleotide phosphate - reduced | cytosol | 1.1.1.49 | 999413.4.4010_46.peg | -
glucose 6-phosphate dehydrogenase | D-Glucose 6-phosphate + Nicotinamide adenine dinucleotide phosphate → 6-phospho-D-glucono-1,5-lactone + proton + Nicotinamide adenine dinucleotide phosphate - reduced | cytosol | - | 999413.4.4010_46.peg | -
Phosphogluconate Dehydrogenase | 6-Phospho-D-gluconate + Nicotinamide adenine dinucleotide phosphate → Carbon dioxide + Nicotinamide adenine dinucleotide phosphate - reduced + D-ribulose 5-phosphate(2-) | cytosol | 1.1.1.351, 1.1.1.44 | 999413.4.4009_18.peg or 999413.4.510_18.peg or 999413.4.534_18.peg or 999413.4.731_18.peg | -
Ribulose 5-Phosphate 3-Epimerase | D-ribulose 5-phosphate(2-) ⇌ D-xylulose 5-phosphate(2-) | cytosol | 5.1.3.1 | (g.32468.CDS.1149 or g.32468.CDS.481 or g.32468.CDS.2662 or g.32468.CDS.512 or g.32468.CDS.1015 or g.32468.CDS.116 or g.32468.CDS.1677) or g.32468.CDS.4189 | -
Ribose-5-Phosphate Isomerase | alpha-D-Ribose 5-phosphate ⇌ D-ribulose 5-phosphate(2-) | cytosol | 5.3.1.6 | 999413.4.1265_40.peg or 999413.4.2065_40.peg or 999413.4.2197_39.peg or 999413.4.4011_39.peg | -
Phosphopentomutase | alpha-D-Ribose 1-phosphate ⇌ alpha-D-Ribose 5-phosphate | cytosol | 5.4.2.-, 5.4.2.2, 5.4.2.7 | g.32468.CDS.4862 or (g.32468.CDS.51 or g.32468.CDS.997) | -
Phosphoribosylpyrophosphate Synthetase | ATP + alpha-D-Ribose 5-phosphate ⇌ AMP + proton + 5-Phospho-alpha-D-ribose 1-diphosphate | cytosol | 2.7.6.1 | g.32468.CDS.1022 | -
Ribokinase | ATP + D-ribose → ADP + proton + alpha-D-Ribose 5-phosphate | cytosol | 2.7.1.15 | g.32468.CDS.1439 or g.32468.CDS.368 or g.32468.CDS.4894 | -
D-Ribulokinase | ATP + D-ribulose → ADP + proton + D-ribulose 5-phosphate(2-) | cytosol | 2.7.1.47 | g.32468.CDS.1822 | -
Xylulokinase | ATP + D-xylulose → ADP + proton + D-xylulose 5-phosphate(2-) | cytosol | 2.7.1.17 | g.32468.CDS.1012 | -

Subsystem: Pentose phosphate pathway